Fatty acid biosynthesis in Photobacterium damselae
Subsystem of 38293.0 (lanl/friendlyNets), a genome-scale metabolic model of Photobacterium damselae. It holds 28 reactions and 15 genes.
The model file names no subsystems; reactions are grouped by the subsystem or pathway that their identifiers have in BiGG, VMH, KEGG or MetaCyc, so a group may be only a fragment of its pathway.

1. (3R)-3-Hydroxybutanoyl-[acyl-carrier-protein] hydro-lyase (rxn05334_c0), EC 2.3.1.85, 2.3.1.86, 4.2.1.58
   (R)-3-Hydroxyoctanoyl-[acyl-carrier protein] ⇌ (2E)-Octenoyl-[acp] + H2O  (cytosol)
   Genes: WP_036763313.1 or WP_005299393.1

2. (3R)-3-Hydroxybutanoyl-[acyl-carrier-protein] hydro-lyase (rxn05329_c0), EC 4.2.1.58
   (R)-3-Hydroxybutanoyl-[acyl-carrier protein] ⇌ But-2-enoyl-[acyl-carrier protein] + H2O  (cytosol)
   Genes: WP_036763313.1 or WP_005299393.1

3. (3R)-3-Hydroxypalmitoyl-[acyl-carrier-protein] hydro-lyase (rxn05335_c0), EC 2.3.1.85, 2.3.1.86, 4.2.1.59
   HMA ⇌ (2E)-Tetradecenoyl-[acp] + H2O  (cytosol)
   Genes: WP_005299393.1

4. [Acyl-carrier-protein] acetyltransferase (rxn05458_c0)
   hexadecanoyl-acp + CoA + H+ ⇌ Palmitoyl-CoA + ACP  (cytosol)
   Genes: WP_068947076.1

5. Malonyl-CoA:[acyl-carrier-protein] S-malonyltransferase (rxn05465_c0), EC 2.3.1.39, 2.3.1.85, 2.3.1.86
   H+ + Malonyl-CoA + ACP ⇌ CoA + Malonyl-acyl-carrierprotein-  (cytosol)
   Genes: WP_005298515.1 or WP_068947076.1

6. butyryl-[acyl-carrier protein]:malonyl-[acyl-carrier-protein] C-acyltransferase (decarboxylating) (rxn05346_c0), EC 2.3.1.179, 2.3.1.180, 2.3.1.41
   Butyryl-ACP + Malonyl-acyl-carrierprotein- → 3-Oxohexanoyl-[acp] + CO2 + ACP  (cytosol)
   Genes: WP_005298224.1 or WP_065172615.1 or WP_154140729.1

7. (3R)-3-Hydroxyhexanoyl-[acyl-carrier-protein]:NADP+ oxidoreductase (rxn05337_c0), EC 1.1.1.100, 2.3.1.85, 2.3.1.86
   D-3-Hydroxyhexanoyl-[acp] + NADP ⇌ NADPH + 3-Oxohexanoyl-[acp]  (cytosol)
   Genes: WP_005298513.1

8. acetyl-CoA:[acyl-carrier-protein] S-acetyltransferase (rxn05349_c0), EC 2.3.1.179, 2.3.1.180, 2.3.1.38
   Acetyl-CoA + ACP ⇌ CoA + Acetyl-ACP  (cytosol)
   Genes: WP_005298515.1

9. Acyl-[acyl-carrier-protein]:malonyl-[acyl-carrier-protein] C-acyltransferase (decarboxylating) (rxn05347_c0), EC 2.3.1.179, 2.3.1.180, 2.3.1.41
   Acetyl-ACP + Malonyl-acyl-carrierprotein- → CO2 + Acetoacetyl-ACP + ACP  (cytosol)
   Genes: WP_005298224.1 or WP_065172615.1 or WP_154140729.1

10. (3R)-3-Hydroxybutanoyl-[acyl-carrier protein]:NADP+ oxidoreductase (rxn05339_c0), EC 1.1.1.100, 2.3.1.85, 2.3.1.86
   NADP + (R)-3-Hydroxybutanoyl-[acyl-carrier protein] ⇌ NADPH + Acetoacetyl-ACP  (cytosol)
   Genes: WP_005298513.1

11. hexanoyl-[acyl-carrier protein]:malonyl-[acyl-carrier-protein] C-acyltransferase (decarboxylating) (rxn05350_c0), EC 2.3.1.179, 2.3.1.180, 2.3.1.41
   Hexanoyl-ACP + H+ + Malonyl-acyl-carrierprotein- → 3-oxooctanoyl-acp + CO2 + ACP  (cytosol)
   Genes: WP_005298224.1 or WP_065172615.1 or WP_154140729.1

12. (3R)-3-Hydroxyoctanoyl-[acyl-carrier-protein]:NADP+ oxidoreductase (rxn05341_c0), EC 1.1.1.100, 2.3.1.85, 2.3.1.86
   NADP + (R)-3-Hydroxyoctanoyl-[acyl-carrier protein] ⇌ NADPH + H+ + 3-oxooctanoyl-acp  (cytosol)
   Genes: WP_005298513.1

13. FabH (rxn08766_c0), EC 2.3.1.180
   Acetyl-CoA + Malonyl-acyl-carrierprotein- → Acetoacetyl-ACP + CoA + CO2  (cytosol)
   Genes: WP_005298510.1

14. Decanoyl-[acyl-carrier protein]:malonyl-[acyl-carrier-protein] C-acyltransferase (decarboxylating) (rxn05348_c0), EC 2.3.1.179, 2.3.1.180, 2.3.1.41
   Decanoyl-ACP + Malonyl-acyl-carrierprotein- → 3-oxododecanoyl-acp + CO2 + ACP  (cytosol)
   Genes: WP_005298224.1 or WP_065172615.1 or WP_154140729.1

15. (3R)-3-Hydroxydodecanoyl-[acyl-carrier-protein]:NADP+ oxidoreductase (rxn05340_c0), EC 1.1.1.100, 2.3.1.85, 2.3.1.86
   D-3-Hydroxydodecanoyl-[acp] + NADP ⇌ NADPH + 3-oxododecanoyl-acp  (cytosol)
   Genes: WP_005298513.1

16. dodecanoyl-[acyl-carrier-protein]:malonyl-[acyl-carrier-protein] C-acyltransferase (decarboxylating) (rxn05345_c0), EC 2.3.1.179, 2.3.1.180, 2.3.1.41
   Dodecanoyl-ACP + Malonyl-acyl-carrierprotein- → 3-oxotetradecanoyl-acp + CO2 + ACP  (cytosol)
   Genes: WP_005298224.1 or WP_065172615.1 or WP_154140729.1

17. (3R)-3-Hydroxytetradecanoyl-[acyl-carrier-protein]:NADP+ oxidoreductase (rxn05342_c0), EC 1.1.1.100, 2.3.1.85, 2.3.1.86
   NADP + HMA ⇌ NADPH + 3-oxotetradecanoyl-acp  (cytosol)
   Genes: WP_005298513.1

18. Tetradecanoyl-[acyl-carrier protein]:malonyl-[acyl-carrier-protein] C-acyltransferase (decarboxylating) (rxn05344_c0), EC 2.3.1.179, 2.3.1.180, 2.3.1.41
   Myristoyl-ACP + Malonyl-acyl-carrierprotein- → CO2 + 3-oxohexadecanoyl-acp + ACP  (cytosol)
   Genes: WP_005298224.1 or WP_065172615.1 or WP_154140729.1

19. (3R)-3-Hydroxypalmitoyl-[acyl-carrier-protein]:NADP+ oxidoreductase (rxn05336_c0), EC 1.1.1.100, 2.3.1.85, 2.3.1.86
   R-3-hydroxypalmitoyl-acyl-carrierprotein- + NADP ⇌ 3-oxohexadecanoyl-acp + NADPH  (cytosol)
   Genes: WP_005298513.1

20. Octanoyl-[acyl-carrier protein]:malonyl-[acyl-carrier-protein] C-acyltransferase (decarboxylating) (rxn05343_c0), EC 2.3.1.179, 2.3.1.180, 2.3.1.41
   Octanoyl-ACP + Malonyl-acyl-carrierprotein- → CO2 + 3-oxodecanoyl-acp + ACP  (cytosol)
   Genes: WP_005298224.1 or WP_065172615.1 or WP_154140729.1

21. (3R)-3-Hydroxydecanoyl-[acyl-carrier-protein]:NADP+ oxidoreductase (rxn05338_c0), EC 1.1.1.100, 2.3.1.85, 2.3.1.86
   (R)-3-Hydroxydecanoyl-[acyl-carrier protein] + NADP ⇌ 3-oxodecanoyl-acp + NADPH + H+  (cytosol)
   Genes: WP_005298513.1

22. (3R)-3-Hydroxybutanoyl-[acyl-carrier-protein] hydro-lyase (rxn05330_c0), EC 2.3.1.85, 2.3.1.86, 4.2.1.58
   D-3-Hydroxyhexanoyl-[acp] ⇌ (2E)-Hexenoyl-[acp] + H2O  (cytosol)
   Genes: WP_036763313.1 or WP_005299393.1

23. Palmitate:CoA ligase (AMP-forming) (rxn00947_c0), EC 6.2.1.3
   ATP + CoA + Palmitate → PPi + AMP + H+ + Palmitoyl-CoA  (cytosol)
   Genes: WP_195714601.1 or WP_154139770.1 or WP_154140238.1 or WP_005300176.1

24. (3R)-3-Hydroxybutanoyl-[acyl-carrier-protein] hydro-lyase (rxn05331_c0), EC 2.3.1.85, 2.3.1.86, 4.2.1.58
   D-3-Hydroxydodecanoyl-[acp] ⇌ (2E)-Dodecenoyl-[acp] + H2O  (cytosol)
   Genes: WP_036763313.1 or WP_005299393.1

25. Acetyl-CoA:carbon-dioxide ligase (ADP-forming) (rxn00533_c0), EC 6.4.1.2
   ATP + Acetyl-CoA + H2CO3 → ADP + Phosphate + H+ + Malonyl-CoA  (cytosol)
   Genes: WP_154140320.1 or WP_005297959.1

26. (3R)-3-Hydroxypalmitoyl-[acyl-carrier-protein] hydro-lyase (rxn05332_c0), EC 2.3.1.85, 2.3.1.86, 4.2.1.61
   R-3-hydroxypalmitoyl-acyl-carrierprotein- ⇌ (2E)-Hexadecenoyl-[acp] + H2O  (cytosol)
   Genes: WP_005299393.1 or WP_036763313.1

27. (3R)-3-Hydroxybutanoyl-[acyl-carrier-protein] hydro-lyase (rxn05333_c0), EC 2.3.1.85, 2.3.1.86, 4.2.1.58
   (R)-3-Hydroxydecanoyl-[acyl-carrier protein] ⇌ (2E)-Decenoyl-[acp] + H2O + H+  (cytosol)
   Genes: WP_005299393.1

28. decenoyl-[acyl-carrier-protein] delta2-trans-delta3-cis-isomerase (rxn07455_c0), EC 5.3.3.14
   (2E)-Decenoyl-[acp] ⇌ cis-3-Decenoyl-[acyl-carrier protein]  (cytosol)
   Genes: WP_005299393.1 or WP_005299393.1